Peptidoglycan biosynthesis in Olsenella uli DSM 7084
Subsystem of KBase model GCF_000143845.1, a genome-scale metabolic model of Olsenella uli DSM 7084. It holds 7 reactions and 4 genes.
The model file names no subsystems; reactions are grouped by the subsystem or pathway that their identifiers have in BiGG, VMH, KEGG or MetaCyc, so a group may be only a fragment of its pathway.

reaction | equation | compartment | EC | gene rule | PMID
rxn03901_c0: Undecaprenyl-diphosphate phosphohydrolase | H2O + Bactoprenyl diphosphate -> Phosphate + 2 H+ + Undecaprenylphosphate | cytosol | 3.6.1.27 | OLSU_RS07460 | -
rxn03903_c0: UDPMurAc(oyl-L-Ala-D-gamma-Glu-L-Lys-D-Ala-D-Ala):undecaprenyl-phosphate phospho-N-acetylmuramoyl-pentapeptide-transferase | Undecaprenylphosphate + UDPMurAc(oyl-L-Ala-D-gamma-Glu-L-Lys-D-Ala-D-Ala) <-> UMP + MurAc(oyl-L-Ala-D-gamma-Glu-L-Lys-D-Ala-D-Ala)-diphospho- undecaprenol | cytosol | 2.7.8.13 | mraY | -
rxn03904_c0: UDP-N-acetylmuramoyl-L-alanyl-gamma-D-glutamyl-meso-2,6-diaminopimeloyl-D-alanyl-D-alanine:undecaprenyl-phosphate phospho-N-acetylmuramoyl-pentapeptide-transferase | Undecaprenylphosphate + UDP-N-acetylmuramoyl-L-alanyl-D-glutamyl-6-carboxy-L-lysyl-D-alanyl- D-alanine <-> UMP + Undecaprenyl-diphospho-N-acetylmuramoyl-L-alanyl-D-glutamyl-meso-2-6-diaminopimeloyl-D-alanyl-D-alanine | cytosol | 2.7.8.13 | mraY | -
rxn03408_c0: UDP-N-acetyl-D-glucosamine:undecaprenyl-diphospho-N-acetylmuramoyl-L-alanyl-gamma-D-glutamyl-meso-2,6-diaminopimeloyl-D-alanyl-D-alanine 4-beta-N-acetylglucosaminlytransferase | UDP-N-acetylglucosamine + Undecaprenyl-diphospho-N-acetylmuramoyl-L-alanyl-D-glutamyl-meso-2-6-diaminopimeloyl-D-alanyl-D-alanine <-> UDP + Undecaprenyl-diphospho-N-acetylmuramoyl--N-acetylglucosamine-L-ala-D-glu-meso-2-6-diaminopimeloyl-D-ala-D-ala | cytosol | 2.4.1.227 | murG | -
rxn03409_c0: Undecaprenyl-diphospho-N-acetylmuramoyl-(N-acetylglucosamine)- | ATP + NH3 + Undecaprenyl-diphospho-N-acetylmuramoyl--N-acetylglucosamine-L-ala-D-glu-meso-2-6-diaminopimeloyl-D-ala-D-ala -> ADP + Phosphate + H+ + Undecaprenyl-diphospho-N-acetylmuramoyl-(N-acetylglucosamine)-L-alanyl-D-glutaminyl-meso-2,6-diaminopimeloyl-D-alanyl-D-alanine | cytosol | 6.3.1.2 | OLSU_RS06750 | -
rxn03933_c0: UDP-N-acetyl-D-glucosamine:N-acetyl-alpha-D-muramyl(oyl-L-Ala-gamma-D-Glu-L-Lys-D-Ala-D-Ala)-diphosphoundecaprenol 4-beta-N-acetylglucosaminlytransferase | UDP-N-acetylglucosamine + MurAc(oyl-L-Ala-D-gamma-Glu-L-Lys-D-Ala-D-Ala)-diphospho- undecaprenol <-> UDP + Undecaprenyl-diphospho-N-acetylmuramoyl-(N-acetylglucosamine)-L-alanyl-gamma-D-glutamyl-L-lysyl-D-alanyl-D-alanine | cytosol | 2.4.1.227 | murG | -
rxn03407_c0: Undecaprenyl-diphospho-N-acetylmuramoyl-(N-acetylglucosamine)-L-alanyl-gamma-D-glutamyl-L-lysyl-D-alanyl-D-alanine:ammonia ligase (ADP-forming) | ATP + NH3 + Undecaprenyl-diphospho-N-acetylmuramoyl-(N-acetylglucosamine)-L-alanyl-gamma-D-glutamyl-L-lysyl-D-alanyl-D-alanine -> ADP + Phosphate + H+ + Undecaprenyl-diphospho-N-acetylmuramoyl-(N-acetylglucosamine)-L-alanyl-D-isoglutaminyl-L-lysyl-D-alanyl-D-alanine | cytosol | 6.3.5.- | OLSU_RS06750 | -

Genes: murG, mraY, OLSU_RS06750, OLSU_RS07460